iJO1366 (zakandrewking/escher): Glutamate metabolism
Organism: an organism or community that the file does not name
6 reactions.
The model file names no subsystems; reactions are grouped by the subsystem or pathway that their identifiers have in BiGG, VMH, KEGG or MetaCyc, so a group may be only a fragment of its pathway.

1. Glutaminase, EC 1.4.1.13, 1.4.7.1, 3.5.1.2
   H2O + L-Glutamine -> Ammonium + L-Glutamate  (periplasm)

2. Glutamine synthetase, EC 6.3.1.2
   ATP + L-Glutamate + Ammonium -> H+ + ADP + Phosphate + L-Glutamine  (cytosol)

3. Glutaminase, EC 1.4.1.13, 1.4.7.1, 3.5.1.2
   H2O + L-Glutamine -> L-Glutamate + Ammonium  (cytosol)

4. Glutamate Decarboxylase, EC 4.1.1.15
   L-Glutamate + H+ -> CO2 + 4-Aminobutanoate  (cytosol)

5. Glutamate dehydrogenase (NADP), EC 1.4.1.13, 1.4.1.3, 1.4.1.4
   H2O + NADP+ + L-Glutamate <-> 2-Oxoglutarate + NADPH + H+ + Ammonium  (cytosol)

6. Glutamate synthase (NADPH), EC 1.4.1.13
   2-Oxoglutarate + NADPH + H+ + L-Glutamine -> NADP+ + 2 L-Glutamate  (cytosol)